A KEGG organism pathway
Organism: Vibrio sp. NTOU-M3 (Prokaryotes > Bacteria > other Gammaproteobacteria > Vibrio)
Derived from the reference map by orthology, which does not show that the pathway is active here.
Only part of this genome's gene assignments is listed here. (part 1 of 2)

[Reaction sequence 1]
1. beta-D-Glucose 6-phosphate <=> D-Glucono-1,5-lactone 6-phosphate. beta-D-Glucose 6-phosphate + NADP+ <=> D-Glucono-1,5-lactone 6-phosphate + NADPH + H+ (R02736, EC 1.1.1.363, 1.1.1.49). Catalysed by glucose-6-phosphate 1-dehydrogenase: zwf (AB2S62_20645). Alternatively: beta-D-Glucose 6-phosphate + NAD+ <=> D-Glucono-1,5-lactone 6-phosphate + NADH + H+ (R10907, EC 1.1.1.363). Catalysed by glucose-6-phosphate 1-dehydrogenase: zwf.
2. D-Glucono-1,5-lactone 6-phosphate <=> 6-Phospho-D-gluconate. D-Glucono-1,5-lactone 6-phosphate + H2O <=> 6-Phospho-D-gluconate (R02035, EC 3.1.1.31). Catalysed by 6-phosphogluconolactonase: pgl (AB2S62_20640).
3. 6-Phospho-D-gluconate <=> D-Ribulose 5-phosphate. 6-Phospho-D-gluconate + NADP+ <=> D-Ribulose 5-phosphate + CO2 + NADPH + H+ (R01528, EC 1.1.1.44). Catalysed by 6-phosphogluconate dehydrogenase: gndA (AB2S62_19290), gnd (AB2S62_20635). Alternatively: 6-Phospho-D-gluconate + NAD+ <=> D-Ribulose 5-phosphate + CO2 + NADH + H+ (R10221, EC 1.1.1.343). Catalysed by 6-phosphogluconate dehydrogenase: gndA, gnd.
4. D-Ribulose 5-phosphate <=> D-Xylulose 5-phosphate (R01529, EC 5.1.3.1). Catalysed by ribulose-phosphate 3-epimerase: rpe (AB2S62_01110).
5. From the product of step 3: D-Ribulose 5-phosphate <=> D-Ribose 5-phosphate. D-Ribose 5-phosphate <=> D-Ribulose 5-phosphate (R01056, EC 5.3.1.6). Catalysed by ribose 5-phosphate isomerase A: rpiA (AB2S62_02335).
6. D-Ribose 5-phosphate + D-Xylulose 5-phosphate <=> Sedoheptulose 7-phosphate + D-Glyceraldehyde 3-phosphate. Sedoheptulose 7-phosphate + D-Glyceraldehyde 3-phosphate <=> D-Ribose 5-phosphate + D-Xylulose 5-phosphate (R01641, EC 2.2.1.1). Catalysed by transketolase: tkt (AB2S62_12640), AB2S62_16550, AB2S62_16555, tkt (AB2S62_21470).
7. Sedoheptulose 7-phosphate + D-Glyceraldehyde 3-phosphate <=> D-Erythrose 4-phosphate + D-Fructose 6-phosphate (R08575, EC 2.2.1.2). Catalysed by transaldolase: tal (AB2S62_21475).
8. D-Erythrose 4-phosphate + D-Xylulose 5-phosphate <=> D-Fructose 6-phosphate + D-Glyceraldehyde 3-phosphate. D-Fructose 6-phosphate + D-Glyceraldehyde 3-phosphate <=> D-Erythrose 4-phosphate + D-Xylulose 5-phosphate (R01067, EC 2.2.1.1). Catalysed by transketolase: tkt, AB2S62_16550, AB2S62_16555.
9. D-Fructose 6-phosphate <=> alpha-D-Glucose 6-phosphate. alpha-D-Glucose 6-phosphate <=> D-Fructose 6-phosphate (R13199, EC 5.3.1.9). Catalysed by glucose-6-phosphate isomerase: pgi (AB2S62_01600); glucose-6-phosphate isomerase, archaeal: AB2S62_15630.
10. alpha-D-Glucose 6-phosphate <=> beta-D-Glucose 6-phosphate (R02739, EC 5.1.3.15, 5.3.1.9). Catalysed by glucose-6-phosphate 1-epimerase: AB2S62_04580; glucose-6-phosphate isomerase: pgi; glucose-6-phosphate isomerase, archaeal: AB2S62_15630.

[Reaction sequence 2]
1. Oxaloacetate + Propanoyl-CoA <=> 2-Methylcitrate. 2-Methylcitrate + CoA <=> Propanoyl-CoA + Oxaloacetate + H2O (R00931, EC 2.3.3.5). Catalysed by 2-methylcitrate synthase: prpC (AB2S62_07935).
2. 2-Methylcitrate <=> 2-Methyl-trans-aconitate. 2-Methylcitrate <=> 2-Methyl-trans-aconitate + H2O (R11263, EC 4.2.1.117). Catalysed by 2-methylcitrate dehydratase (2-methyl-trans-aconitate forming): acnD (AB2S62_07930).
3. 2-Methyl-trans-aconitate <=> (Z)-But-2-ene-1,2,3-tricarboxylate (R11264, EC 5.3.3.-). Catalysed by 2-methylaconitate isomerase: prpF (AB2S62_07925).
4. (Z)-But-2-ene-1,2,3-tricarboxylate <=> (2S,3R)-3-Hydroxybutane-1,2,3-tricarboxylate. (2S,3R)-3-Hydroxybutane-1,2,3-tricarboxylate <=> (Z)-But-2-ene-1,2,3-tricarboxylate + H2O (R04425, EC 4.2.1.99). Catalysed by aconitate hydratase 2 / 2-methylisocitrate dehydratase: acnB (AB2S62_12095).
5. (2S,3R)-3-Hydroxybutane-1,2,3-tricarboxylate <=> Succinate. (2S,3R)-3-Hydroxybutane-1,2,3-tricarboxylate <=> Pyruvate + Succinate (R00409, EC 4.1.3.30). Catalysed by isocitrate/methylisocitrate lyase: aceA (AB2S62_11355); methylisocitrate lyase: prpB (AB2S62_07940).
6. Succinate <=> Fumarate. Quinone + Succinate <=> Hydroquinone + Fumarate (R02164, EC 1.3.5.1). Catalysed by succinate dehydrogenase flavoprotein subunit: sdhA (AB2S62_10750); succinate dehydrogenase iron-sulfur subunit: AB2S62_10745; succinate dehydrogenase cytochrome b subunit: sdhC (AB2S62_10760); succinate dehydrogenase membrane anchor subunit: sdhD (AB2S62_10755); succinate dehydrogenase flavoprotein subunit: frdA (AB2S62_00970); succinate dehydrogenase iron-sulfur subunit: AB2S62_00965; succinate dehydrogenase subunit C: frdC (AB2S62_00960); succinate dehydrogenase subunit D: frdD (AB2S62_00955).
7. Fumarate <=> (S)-Malate. (S)-Malate <=> Fumarate + H2O (R01082, EC 4.2.1.2). Catalysed by fumarate hydratase, class I: AB2S62_05670; fumarate hydratase, class II: AB2S62_19040; fumarate hydratase E: AB2S62_05625.
8. (S)-Malate <=> Oxaloacetate. (S)-Malate + NAD+ <=> Oxaloacetate + NADH + H+ (R00342, EC 1.1.1.37). Catalysed by malate dehydrogenase: mdh (AB2S62_01910).

[Reaction sequence 3]
1. L-Aspartate <=> 4-Phospho-L-aspartate. ATP + L-Aspartate <=> ADP + 4-Phospho-L-aspartate (R00480, EC 2.7.2.4). Catalysed by aspartate kinase: lysC (AB2S62_01705), AB2S62_02080; bifunctional aspartokinase / homoserine dehydrogenase 1: thrA (AB2S62_02605); bifunctional aspartokinase / homoserine dehydrogenase 2: AB2S62_00895.
2. 4-Phospho-L-aspartate <=> L-Aspartate 4-semialdehyde. L-Aspartate 4-semialdehyde + Orthophosphate + NADP+ <=> 4-Phospho-L-aspartate + NADPH + H+ (R02291, EC 1.2.1.11). Catalysed by aspartate-semialdehyde dehydrogenase: asd (AB2S62_04255), AB2S62_10060.
3. L-Aspartate 4-semialdehyde <=> L-2,4-Diaminobutanoate. L-Glutamate + L-Aspartate 4-semialdehyde <=> 2-Oxoglutarate + L-2,4-Diaminobutanoate (R06977, EC 2.6.1.76). Catalysed by diaminobutyrate-2-oxoglutarate transaminase: AB2S62_08395, ectB (AB2S62_20505).
4. L-2,4-Diaminobutanoate <=> N(gamma)-Acetyldiaminobutyrate. L-2,4-Diaminobutanoate + Acetyl-CoA <=> N(gamma)-Acetyldiaminobutyrate + CoA (R06978, EC 2.3.1.178). Catalysed by L-2,4-diaminobutyric acid acetyltransferase: ectA (AB2S62_20500).
5. N(gamma)-Acetyldiaminobutyrate <=> Ectoine. N(gamma)-Acetyldiaminobutyrate <=> H2O + Ectoine (R06979, EC 4.2.1.108). Catalysed by L-ectoine synthase: AB2S62_20510.

[Reaction sequence 4]
1. Ascorbate <=> L-Ascorbate 6-phosphate. Protein N(pi)-phospho-L-histidine + Ascorbate <=> Protein histidine + L-Ascorbate 6-phosphate (R07671, EC 2.7.1.194). Catalysed by ascorbate PTS system EIIA or EIIAB component: AB2S62_16535, AB2S62_17750, AB2S62_17880, AB2S62_18090; ascorbate PTS system EIIB component: AB2S62_16540, AB2S62_17755, AB2S62_17875, AB2S62_18095; ascorbate PTS system EIIC component: AB2S62_16545, AB2S62_17760.
2. L-Ascorbate 6-phosphate <=> 3-Dehydro-L-gulonate 6-phosphate. L-Ascorbate 6-phosphate + H2O <=> 3-Dehydro-L-gulonate 6-phosphate (R07677, EC 3.1.1.-). Catalysed by L-ascorbate 6-phosphate lactonase: ulaG (AB2S62_18105).
3. 3-Dehydro-L-gulonate 6-phosphate <=> L-Xylulose 5-phosphate. 3-Dehydro-L-gulonate 6-phosphate + H+ <=> L-Xylulose 5-phosphate + CO2 (R07125, EC 4.1.1.85). Catalysed by 3-dehydro-L-gulonate-6-phosphate decarboxylase: AB2S62_00475, AB2S62_18075.
4. L-Xylulose 5-phosphate <=> L-Ribulose 5-phosphate. L-Ribulose 5-phosphate <=> L-Xylulose 5-phosphate (R03244, EC 5.1.3.22). Catalysed by L-ribulose-5-phosphate 3-epimerase: AB2S62_00465, AB2S62_18070.
5. L-Ribulose 5-phosphate <=> D-Xylulose 5-phosphate (R05850, EC 5.1.3.4). Catalysed by L-ribulose-5-phosphate 4-epimerase: AB2S62_00495, AB2S62_18085.

[Reaction sequence 5]
1. Sulfate <=> Adenylyl sulfate. ATP + Sulfate <=> Diphosphate + Adenylyl sulfate (R00529, EC 2.7.7.4). Catalysed by sulfate adenylyltransferase subunit 1: cysN (AB2S62_13020); sulfate adenylyltransferase subunit 2: cysD (AB2S62_13025).
2. Adenylyl sulfate <=> 3'-Phosphoadenylyl sulfate. ATP + Adenylyl sulfate <=> ADP + 3'-Phosphoadenylyl sulfate (R00509, EC 2.7.1.25). Catalysed by adenylylsulfate kinase: cysC (AB2S62_13010).
3. 3'-Phosphoadenylyl sulfate <=> Sulfite. Thioredoxin + 3'-Phosphoadenylyl sulfate <=> Thioredoxin disulfide + Sulfite + Adenosine 3',5'-bisphosphate (R02021, EC 1.8.4.8). Catalysed by phosphoadenosine phosphosulfate reductase: AB2S62_12960.
4. Sulfite <=> Hydrogen sulfide. Hydrogen sulfide + 3 NADP+ + 3 H2O <=> Sulfite + 3 NADPH + 3 H+ (R00858, EC 1.8.1.2). Catalysed by sulfite reductase (NADPH) flavoprotein alpha-component: AB2S62_12970; sulfite reductase (NADPH) hemoprotein beta-component: cysI (AB2S62_12965); anaerobic sulfite reductase subunit C: asrC (AB2S62_06785); anaerobic sulfite reductase subunit A: asrA (AB2S62_06795); anaerobic sulfite reductase subunit B: asrB (AB2S62_06790).

[Reaction sequence 6]
1. Nitrate => Nitrite. Nitrite + Acceptor + H2O <=> Nitrate + Reduced acceptor (R00798, EC 1.7.99.-). Catalysed by nitrate reductase (cytochrome): napA (AB2S62_21360). Alternatively: 2 Ferrocytochrome + Nitrate <=> 2 Ferricytochrome + Nitrite + H2O (R03071, EC 1.9.6.1). Catalysed by nitrate reductase (cytochrome): napA.
2. Nitrite <=> Ammonia. Ammonia + 3 NAD+ + 2 H2O <=> Nitrite + 3 NADH + 3 H+ (R00787, EC 1.7.1.15). Catalysed by nitrite reductase (NADH) large subunit: nirB (AB2S62_06865); nitrite reductase (NADH) small subunit: nirD (AB2S62_06870). Alternatively: Ammonia + 2 H2O + 6 Ferricytochrome c <=> Nitrite + 6 Ferrocytochrome c + 6 H+ (R05712, EC 1.7.2.2). Catalysed by nitrite reductase (cytochrome c-552): nrfA (AB2S62_10280).

[Reaction sequence 7]
1. Acetyl-CoA <=> Acetyl phosphate. Acetyl-CoA + Orthophosphate <=> CoA + Acetyl phosphate (R00230, EC 2.3.1.8). Catalysed by phosphate acetyltransferase: pta (AB2S62_05335).
2. Acetyl phosphate <=> Acetate. ATP + Acetate <=> ADP + Acetyl phosphate (R00315, EC 2.7.2.1). Catalysed by acetate kinase: AB2S62_05340, AB2S62_15880.

[Reaction sequence 8 (genes listed for only part of it)]
1. CO2 + D-Ribulose 1,5-bisphosphate <=> 3-Phospho-D-glycerate. Reaction R00024.
2. 3-Phospho-D-glycerate <=> 3-Phospho-D-glyceroyl phosphate. ATP + 3-Phospho-D-glycerate <=> ADP + 3-Phospho-D-glyceroyl phosphate (R01512, EC 2.7.2.3). Catalysed by phosphoglycerate kinase: AB2S62_12625.
3. 3-Phospho-D-glyceroyl phosphate <=> D-Glyceraldehyde 3-phosphate. D-Glyceraldehyde 3-phosphate + Orthophosphate + NAD+ <=> 3-Phospho-D-glyceroyl phosphate + NADH + H+ (R01061, EC 1.2.1.12). Catalysed by glyceraldehyde 3-phosphate dehydrogenase (phosphorylating): gap (AB2S62_04585), AB2S62_16140.
4. D-Glyceraldehyde 3-phosphate <=> Glycerone phosphate (R01015, EC 5.3.1.1). Catalysed by triosephosphate isomerase (TIM): tpiA (AB2S62_13310).
5. D-Glyceraldehyde 3-phosphate + Glycerone phosphate <=> D-Fructose 1,6-bisphosphate. D-Fructose 1,6-bisphosphate <=> Glycerone phosphate + D-Glyceraldehyde 3-phosphate (R01068, EC 4.1.2.13). Catalysed by fructose-bisphosphate aldolase, class II: fbaA (AB2S62_12620), AB2S62_17770.
6. D-Fructose 1,6-bisphosphate <=> D-Fructose 6-phosphate. D-Fructose 1,6-bisphosphate + H2O <=> D-Fructose 6-phosphate + Orthophosphate (R00762, EC 3.1.3.11). Catalysed by fructose-1,6-bisphosphatase II: glpX (AB2S62_00880); fructose-1,6-bisphosphatase I: fbp (AB2S62_01665).
7. D-Fructose 6-phosphate + D-Glyceraldehyde 3-phosphate <=> D-Erythrose 4-phosphate + D-Xylulose 5-phosphate. Reaction R01067 (tkt, AB2S62_16550, AB2S62_16555), as in step 8 of reaction sequence 1.
8. D-Erythrose 4-phosphate + Glycerone phosphate <=> Sedoheptulose 1,7-bisphosphate. Sedoheptulose 1,7-bisphosphate <=> Glycerone phosphate + D-Erythrose 4-phosphate (R01829, EC 4.1.2.13). Catalysed by fructose-bisphosphate aldolase, class II: fbaA, AB2S62_17770.
9. From the product of step 7: D-Erythrose 4-phosphate + D-Fructose 6-phosphate <=> Sedoheptulose 7-phosphate + D-Glyceraldehyde 3-phosphate. Reaction R08575 (tal), as in step 7 of reaction sequence 1.
10. From the product of step 8: Sedoheptulose 1,7-bisphosphate <=> Sedoheptulose 7-phosphate. Reaction R01845.
11. Sedoheptulose 7-phosphate + D-Glyceraldehyde 3-phosphate <=> D-Ribose 5-phosphate + D-Xylulose 5-phosphate. Reaction R01641 (tkt, AB2S62_16550, AB2S62_16555), as in step 6 of reaction sequence 1.
12. D-Ribose 5-phosphate <=> D-Ribulose 5-phosphate. Reaction R01056 (rpiA), as in step 5 of reaction sequence 1.
13. From the product of step 11: D-Xylulose 5-phosphate <=> D-Ribulose 5-phosphate. Reaction R01529 (rpe), as in step 4 of reaction sequence 1.
14. D-Ribulose 5-phosphate <=> D-Ribulose 1,5-bisphosphate. ATP + D-Ribulose 5-phosphate <=> ADP + D-Ribulose 1,5-bisphosphate (R01523, EC 2.7.1.19). Catalysed by phosphoribulokinase: AB2S62_01275.

[Reaction sequence 9 (genes listed for only part of it)]
1. Acetyl-CoA <=> Pyruvate. Reaction R01196 or R10866.
2. Pyruvate <=> Phosphoenolpyruvate. ATP + Pyruvate + H2O <=> AMP + Phosphoenolpyruvate + Orthophosphate (R00199, EC 2.7.9.2). Catalysed by pyruvate, water dikinase: ppsA (AB2S62_06805), AB2S62_07800.
3. Phosphoenolpyruvate <=> Oxaloacetate. Orthophosphate + Oxaloacetate <=> H2O + Phosphoenolpyruvate + CO2 (R00345, EC 4.1.1.31). Catalysed by phosphoenolpyruvate carboxylase: ppc (AB2S62_01010).
4. Oxaloacetate <=> (S)-Malate. Reaction R00342 (mdh), as in step 8 of reaction sequence 2.
5. (S)-Malate <=> Fumarate. Reaction R01082 (AB2S62_05670, AB2S62_19040, AB2S62_05625), as in step 7 of reaction sequence 2.
6. Fumarate <=> Succinate. Reaction R02164 (sdhA, AB2S62_10745, sdhC, sdhD, frdA, AB2S62_00965, frdC, frdD), as in step 6 of reaction sequence 2.
7. Succinate <=> Succinyl-CoA. ATP + Succinate + CoA <=> ADP + Orthophosphate + Succinyl-CoA (R00405, EC 6.2.1.5). Catalysed by succinyl-CoA synthetase alpha subunit: sucD (AB2S62_10725); succinyl-CoA synthetase beta subunit: sucC (AB2S62_10730).
8. Succinyl-CoA <=> 2-Oxoglutarate. Reaction R01197.
9. 2-Oxoglutarate <=> Isocitrate. Isocitrate + NADP+ <=> 2-Oxoglutarate + CO2 + NADPH + H+ (R00267, EC 1.1.1.42). Catalysed by isocitrate dehydrogenase: AB2S62_04910.
10. Isocitrate <=> cis-Aconitate. Isocitrate <=> cis-Aconitate + H2O (R01900, EC 4.2.1.3). Catalysed by aconitate hydratase 2 / 2-methylisocitrate dehydratase: acnB.
11. cis-Aconitate <=> Citrate. Citrate <=> cis-Aconitate + H2O (R01325, EC 4.2.1.3). Catalysed by aconitate hydratase 2 / 2-methylisocitrate dehydratase: acnB.
12. Citrate <=> (3S)-Citryl-CoA. Reaction R01322.
13. (3S)-Citryl-CoA <=> Oxaloacetate + Acetyl-CoA. Reaction R00354.

[Reaction sequence 10 (genes listed for only part of it)]
1. Glycine <=> L-Serine. 5,10-Methylenetetrahydrofolate + Glycine + H2O <=> Tetrahydrofolate + L-Serine (R00945, EC 2.1.2.1). Catalysed by glycine hydroxymethyltransferase: glyA (AB2S62_03560), AB2S62_19570.
2. L-Serine <=> Hydroxypyruvate. L-Serine + Glyoxylate <=> Hydroxypyruvate + Glycine (R00588, EC 2.6.1.45). Catalysed by alanine-glyoxylate transaminase / serine-glyoxylate transaminase / serine-pyruvate transaminase: AB2S62_01710.
3. Hydroxypyruvate <=> D-Glycerate. D-Glycerate + NAD+ <=> Hydroxypyruvate + NADH + H+ (R01388, EC 1.1.1.29). Catalysed by glycerate dehydrogenase: AB2S62_02025.
4. D-Glycerate <=> 2-Phospho-D-glycerate. D-Glycerate + ATP <=> 2-Phospho-D-glycerate + ADP (R08572, EC 2.7.1.165). Catalysed by glycerate 2-kinase: AB2S62_20300.
5. 2-Phospho-D-glycerate <=> Phosphoenolpyruvate. 2-Phospho-D-glycerate <=> Phosphoenolpyruvate + H2O (R00658, EC 4.2.1.11). Catalysed by enolase 1/2/3: eno (AB2S62_02525).
6. Phosphoenolpyruvate <=> Oxaloacetate. Reaction R00345 (ppc), as in step 3 of reaction sequence 9.
7. Oxaloacetate <=> (S)-Malate. Reaction R00342 (mdh), as in step 8 of reaction sequence 2.
8. (S)-Malate <=> L-Malyl-CoA. Reaction R01256.
9. L-Malyl-CoA <=> Glyoxylate. Reaction R00473.
10. Glyoxylate <=> Glycine. Reaction R00588 (AB2S62_01710), as in step 2 of reaction sequence 10.

[Reaction sequence 11 (genes listed for only part of it)]
1. D-Gluconic acid <=> 2-Dehydro-3-deoxy-D-gluconate. Reaction R01538.
2. 2-Dehydro-3-deoxy-D-gluconate <=> 2-Dehydro-3-deoxy-6-phospho-D-gluconate. ATP + 2-Dehydro-3-deoxy-D-gluconate <=> ADP + 2-Dehydro-3-deoxy-6-phospho-D-gluconate (R01541, EC 2.7.1.45). Catalysed by 2-dehydro-3-deoxygluconokinase: AB2S62_06150, AB2S62_08535, AB2S62_16645, AB2S62_19210.
3. 2-Dehydro-3-deoxy-6-phospho-D-gluconate <=> D-Glyceraldehyde 3-phosphate + Pyruvate (R05605, EC 4.1.2.14). Catalysed by 2-dehydro-3-deoxyphosphogluconate aldolase / (4S)-4-hydroxy-2-oxoglutarate aldolase: AB2S62_06155, AB2S62_08530, AB2S62_16640, AB2S62_19215.
4. D-Glyceraldehyde 3-phosphate <=> 3-Phospho-D-glyceroyl phosphate. Reaction R01061 (gap, AB2S62_16140), as in step 3 of reaction sequence 8.
5. 3-Phospho-D-glyceroyl phosphate <=> 3-Phospho-D-glycerate. Reaction R01512 (AB2S62_12625), as in step 2 of reaction sequence 8.

[Further reactions]
- Acetyl-CoA <=> Malonyl-CoA. ATP + Acetyl-CoA + HCO3- <=> ADP + Orthophosphate + Malonyl-CoA (R00742, EC 6.4.1.2). Catalysed by acetyl-CoA carboxylase, biotin carboxylase subunit: accC (AB2S62_13495); acetyl-CoA carboxylase carboxyl transferase subunit alpha: accA (AB2S62_03380); acetyl-CoA carboxylase carboxyl transferase subunit beta: accD (AB2S62_10045); acetyl-CoA carboxylase biotin carboxyl carrier protein: accB (AB2S62_13490).
- 3-Hydroxypropionyl-CoA <=> Propenoyl-CoA. 3-Hydroxypropionyl-CoA <=> Propenoyl-CoA + H2O (R03045, EC 4.2.1.17). Catalysed by 3-hydroxyacyl-CoA dehydrogenase / enoyl-CoA hydratase / 3-hydroxybutyryl-CoA epimerase: fadJ (AB2S62_09820); 3-hydroxyacyl-CoA dehydrogenase / enoyl-CoA hydratase / 3-hydroxybutyryl-CoA epimerase / enoyl-CoA isomerase: fadB (AB2S62_14565).
- Propenoyl-CoA <=> Propanoyl-CoA. Propanoyl-CoA + NADP+ <=> Propenoyl-CoA + NADPH + H+ (R00919, EC 1.3.1.-). Catalysed by acrylyl-CoA reductase (NADPH): AB2S62_14780.
- Crotonoyl-CoA <=> (S)-3-Hydroxybutanoyl-CoA. (S)-3-Hydroxybutanoyl-CoA <=> Crotonoyl-CoA + H2O (R03026, EC 4.2.1.17). Catalysed by 3-hydroxyacyl-CoA dehydrogenase / enoyl-CoA hydratase / 3-hydroxybutyryl-CoA epimerase: fadJ; 3-hydroxyacyl-CoA dehydrogenase / enoyl-CoA hydratase / 3-hydroxybutyryl-CoA epimerase / enoyl-CoA isomerase: fadB.
- (S)-3-Hydroxybutanoyl-CoA <=> Acetoacetyl-CoA. (S)-3-Hydroxybutanoyl-CoA + NAD+ <=> Acetoacetyl-CoA + NADH + H+ (R01975, EC 1.1.1.35). Catalysed by 3-hydroxyacyl-CoA dehydrogenase / enoyl-CoA hydratase / 3-hydroxybutyryl-CoA epimerase: fadJ; 3-hydroxyacyl-CoA dehydrogenase / enoyl-CoA hydratase / 3-hydroxybutyryl-CoA epimerase / enoyl-CoA isomerase: fadB.
- Acetoacetyl-CoA <=> Acetyl-CoA. 2 Acetyl-CoA <=> CoA + Acetoacetyl-CoA (R00238, EC 2.3.1.16, 2.3.1.9). Catalysed by acetyl-CoA C-acetyltransferase: AB2S62_15800, AB2S62_21390; acetyl-CoA acyltransferase: fadI (AB2S62_09825), fadA (AB2S62_14570).
- 2-Hydroxymuconate <=> gamma-Oxalocrotonate (R03966, EC 5.3.2.6). Catalysed by 4-oxalocrotonate tautomerase: dmpI (AB2S62_19680), dmpI (AB2S62_20055), dmpI (AB2S62_20205).
- Acetaldehyde <=> Acetyl-CoA. Acetaldehyde + CoA + NAD+ <=> Acetyl-CoA + NADH + H+ (R00228, EC 1.2.1.10). Catalysed by acetaldehyde dehydrogenase / alcohol dehydrogenase: adhE (AB2S62_04270).
- 2-Hydroxy-5-methyl-cis,cis-muconate <=> 2-Oxo-5-methyl-cis-muconate (R05389, EC 5.3.2.6). Catalysed by 4-oxalocrotonate tautomerase: dmpI.
- Acetoacetyl-CoA <=> (R)-3-Hydroxybutanoyl-CoA. (R)-3-Hydroxybutanoyl-CoA + NADP+ <=> Acetoacetyl-CoA + NADPH + H+ (R01977, EC 1.1.1.36). Catalysed by acetoacetyl-CoA reductase: AB2S62_21385.
- Oxaloacetate + Acetyl-CoA <=> Citrate. Citrate + CoA <=> Acetyl-CoA + H2O + Oxaloacetate (R00351, EC 2.3.3.1, 2.3.3.5). Catalysed by citrate synthase: AB2S62_10765; 2-methylcitrate synthase: prpC.
- Isocitrate <=> Oxalosuccinate. Isocitrate + NADP+ <=> Oxalosuccinate + NADPH + H+ (R01899, EC 1.1.1.42). Catalysed by isocitrate dehydrogenase: AB2S62_04910.
- Oxalosuccinate <=> 2-Oxoglutarate. Oxalosuccinate <=> 2-Oxoglutarate + CO2 (R00268, EC 1.1.1.42). Catalysed by isocitrate dehydrogenase: AB2S62_04910.
- 2-Oxoglutarate <=> L-Glutamate. L-Glutamate + NADP+ + H2O <=> 2-Oxoglutarate + Ammonia + NADPH + H+ (R00248, EC 1.4.1.13). Catalysed by glutamate synthase (NADPH) large chain: gltB (AB2S62_11890), gltB (AB2S62_11900); glutamate synthase (NADPH) small chain: AB2S62_11895, AB2S62_11905.
- 5-Oxopentanoate <=> Glutarate. 5-Oxopentanoate + NAD+ + H2O <=> Glutarate + NADH + H+ (R02401, EC 1.2.1.20). Catalysed by succinate-semialdehyde dehydrogenase / glutarate-semialdehyde dehydrogenase: AB2S62_09440.
- (S)-2-Hydroxyglutarate <=> 2-Oxoglutarate. (S)-2-Hydroxyglutarate + Quinone <=> 2-Oxoglutarate + Hydroquinone (R12217, EC 1.1.5.13). Catalysed by (S)-2-hydroxyglutarate dehydrogenase: lhgO (AB2S62_20420).
- L-Lysine <=> D-Lysine (R00460, EC 5.1.1.10). Catalysed by amino-acid racemase: AB2S62_21945.
- 5-Carboxy-2-pentenoyl-CoA <=> (3S)-3-Hydroxyadipyl-CoA. 5-Carboxy-2-pentenoyl-CoA + H2O <=> (3S)-3-Hydroxyadipyl-CoA (R06942, EC 4.2.1.17). Catalysed by 3-hydroxyacyl-CoA dehydrogenase / enoyl-CoA hydratase / 3-hydroxybutyryl-CoA epimerase: fadJ; 3-hydroxyacyl-CoA dehydrogenase / enoyl-CoA hydratase / 3-hydroxybutyryl-CoA epimerase / enoyl-CoA isomerase: fadB.
- (3S)-3-Hydroxyadipyl-CoA <=> 3-Oxoadipyl-CoA. (3S)-3-Hydroxyadipyl-CoA + NAD+ <=> 3-Oxoadipyl-CoA + NADH + H+ (R06941, EC 1.1.1.35). Catalysed by 3-hydroxyacyl-CoA dehydrogenase / enoyl-CoA hydratase / 3-hydroxybutyryl-CoA epimerase: fadJ; 3-hydroxyacyl-CoA dehydrogenase / enoyl-CoA hydratase / 3-hydroxybutyryl-CoA epimerase / enoyl-CoA isomerase: fadB.
- 3-Oxoadipyl-CoA <=> Succinyl-CoA. Succinyl-CoA + Acetyl-CoA <=> CoA + 3-Oxoadipyl-CoA (R00829, EC 2.3.1.16). Catalysed by acetyl-CoA acyltransferase: fadI, fadA.
- Acetate <=> Acetyl-CoA. ATP + Acetate + CoA <=> AMP + Diphosphate + Acetyl-CoA (R00235, EC 6.2.1.1). Catalysed by acetyl-CoA synthetase: acs (AB2S62_13480).
- Formate + Tetrahydrofolate <=> 10-Formyltetrahydrofolate. Tetrahydrofolate + Formate + ATP <=> ADP + Orthophosphate + 10-Formyltetrahydrofolate (R00943, EC 6.3.4.3). Catalysed by formate--tetrahydrofolate ligase: AB2S62_21605.
- 10-Formyltetrahydrofolate <=> 5,10-Methenyltetrahydrofolate. 5,10-Methenyltetrahydrofolate + H2O <=> 10-Formyltetrahydrofolate + H+ (R01655, EC 3.5.4.9). Catalysed by methylenetetrahydrofolate dehydrogenase (NADP+) / methenyltetrahydrofolate cyclohydrolase: folD (AB2S62_04310).
- 5,10-Methenyltetrahydrofolate <=> 5,10-Methylenetetrahydrofolate. 5,10-Methylenetetrahydrofolate + NADP+ <=> 5,10-Methenyltetrahydrofolate + NADPH (R01220, EC 1.5.1.5). Catalysed by methylenetetrahydrofolate dehydrogenase (NADP+) / methenyltetrahydrofolate cyclohydrolase: folD.
- 5,10-Methylenetetrahydrofolate <=> 5-Methyltetrahydrofolate. 5-Methyltetrahydrofolate + NAD+ <=> 5,10-Methylenetetrahydrofolate + NADH + H+ (R07168, EC 1.5.1.54). Catalysed by methylenetetrahydrofolate reductase (NADH): metF (AB2S62_00890).
- L-Lysine <=> Cadaverine. L-Lysine <=> Cadaverine + CO2 (R00462, EC 4.1.1.18). Catalysed by lysine decarboxylase: AB2S62_01135.
- (2R)-3-Sulfolactate <=> 3-Sulfopyruvate. (2R)-3-Sulfolactate + NAD+ <=> 3-Sulfopyruvate + NADH + H+ (R07136, EC 1.1.1.37). Catalysed by malate dehydrogenase: mdh.
- D-Galactonate <=> 2-Dehydro-3-deoxy-D-galactonate. D-Galactonate <=> 2-Dehydro-3-deoxy-D-galactonate + H2O (R03033, EC 4.2.1.6). Catalysed by galactonate dehydratase: dgoD (AB2S62_07235).
- 5-Carboxymethyl-2-hydroxymuconate <=> 5-Carboxy-2-oxohept-3-enedioate (R04379, EC 5.3.3.10). Catalysed by 5-carboxymethyl-2-hydroxymuconate isomerase: AB2S62_13305.
- D-Galacturonate <=> D-Tagaturonate (R01983, EC 5.3.1.12). Catalysed by glucuronate isomerase: uxaC (AB2S62_16650), uxaC (AB2S62_18335).
- 3-Oxopropanoate <=> Acetyl-CoA. 3-Oxopropanoate + CoA + NAD+ <=> Acetyl-CoA + CO2 + NADH + H+ (R00705, EC 1.2.1.18, 1.2.1.27). Catalysed by malonate-semialdehyde dehydrogenase (acetylating) / methylmalonate-semialdehyde dehydrogenase: AB2S62_15795.
- 3-Oxopropanoate <=> Acetyl-CoA. 3-Oxopropanoate + CoA + NADP+ <=> Acetyl-CoA + CO2 + NADPH + H+ (R00706, EC 1.2.1.18). Catalysed by malonate-semialdehyde dehydrogenase (acetylating) / methylmalonate-semialdehyde dehydrogenase: AB2S62_15795.

Name of this pathway: Microbial metabolism in diverse environments - Vibrio sp. NTOU-M3
KEGG pathway vio01120
Class: Pathway map
